bin_48 (hariszaf/microbetag): Methane metabolism
Organism: an organism or community that the file does not name
5 reactions and 6 genes.
The model file names no subsystems; reactions are grouped by the subsystem or pathway that their identifiers have in BiGG, VMH, KEGG or MetaCyc, so a group may be only a fragment of its pathway.

1. D-Fructose-1,6-bisphosphate 1-phosphohydrolase (rxn00549_c0), EC 3.1.3.11
   D-fructose-1,6-bisphosphate + H2O -> D-fructose-6-phosphate + Phosphate  (cytosol)
   Genes: bin_48.peg.2546 or bin_48.peg.3502

2. D-fructose-1,6-bisphosphate D-glyceraldehyde-3-phosphate-lyase (glycerone-phosphate-forming) (rxn00786_c0), EC 4.1.2.13
   D-fructose-1,6-bisphosphate <-> Glycerone-phosphate + Glyceraldehyde3-phosphate  (cytosol)
   Genes: bin_48.peg.2174 or bin_48.peg.3498

3. S-(hydroxymethyl)glutathione dehydrogenase (rxn04792_c0), EC 1.-.-.-, 1.1.1.284
   S-(Hydroxymethyl)glutathione + NAD <-> S-Formylglutathione + NADH + H+  (cytosol)
   Genes: bin_48.peg.618

4. S-Formylglutathione hydrolase (rxn00377_c0), EC 3.1.2.12
   H2O + S-Formylglutathione <-> GSH + Formate + H+  (cytosol)
   Genes: bin_48.peg.617

5. S-(hydroxymethyl)glutathione synthase (rxn04791_c0), EC 4.4.1.22
   Formaldehyde + GSH <-> S-(Hydroxymethyl)glutathione  (cytosol)